# Cardiolipin Biosynthesis CL(a-13:0/a-25:0/a-15:0/i-18:0) (SMP0044982, PW045886)

Organism: Homo sapiens
Category: Disease

## Summary
Cardiolipin (CL) is an important component of the inner mitochondrial membrane where it constitutes about 20% of the total lipid composition. It is essential for the optimal function of numerous enzymes that are involved in mitochondrial energy metabolism. (Wikipedia) Cardiolipin biosynthesis occurs mainly in the mitochondria, but there also exists an alternative synthesis route for CDP-diacylglycerol that takes place in the endoplasmic reticulum. This second route may supplement this pathway. All membrane-localized enzymes are coloured dark green in the image. First, dihydroxyacetone phosphate (or glycerone phosphate) from glycolysis is used by the cytosolic enzyme glycerol-3-phosphate dehydrogenase [NAD(+)] to synthesize sn-glycerol 3-phosphate. Second, the mitochondrial outer membrane enzyme glycerol-3-phosphate acyltransferase esterifies an acyl-group to the sn-1 position of sn-glycerol 3-phosphate to form 1-acyl-sn-glycerol 3-phosphate (lysophosphatidic acid or LPA). Third, the enzyme 1-acyl-sn-glycerol-3-phosphate acyltransferase converts LPA into phosphatidic acid (PA or 1,2-diacyl-sn-glycerol 3-phosphate) by esterifying an acyl-group to the sn-2 position of the glycerol backbone. PA is then transferred to the inner mitochondrial membrane to continue cardiolipin synthesis. Fourth, magnesium-dependent phosphatidate cytidylyltransferase catalyzes the conversion of PA into CDP-diacylglycerol. Fifth, CDP-diacylglycerol--glycerol-3-phosphate 3-phosphatidyltransferase synthesizes phosphatidylglycerophosphate (PGP). Sixth, phosphatidylglycerophosphatase and protein-tyrosine phosphatase dephosphorylates PGP to form phosphatidylglycerol (PG). Last, cardiolipin synthase catalyzes the synthesis of cardiolipin by transferring a phosphatidyl group from a second CDP-diacylglycerol to PG. It requires a divalent metal cation cofactor. Newly synthesized cardiolipins undergo remodeling, a process carried out by the enzyme tafazzin. A mutated tafazzin gene disrupts this post-synthetic remodeling and causes Barth syndrome (BTHS), an X-linked human disease (PMID: 16973164). BTHS patients seem to lack acyl specificity and consequently, many potential cardiolipin species can exist (PMID: 16226238).

## Steps
1. NADH + Dihydroxyacetone phosphate + Hydrogen Ion => NAD + Glycerol 3-phosphate; catalysed by Glycerol-3-phosphate dehydrogenase [NAD(+)], cytoplasmic (GPD1)
2. Anteisotridecanoyl-CoA + Glycerol 3-phosphate => Coenzyme A + LPA(a-13:0/0:0); catalysed by Glycerol-3-phosphate acyltransferase 1, mitochondrial (GPAM)
3. Anteisopentacosanoyl-CoA + LPA(a-13:0/0:0) => Coenzyme A + PA(a-13:0/a-25:0); catalysed by 1-acyl-sn-glycerol-3-phosphate acyltransferase epsilon (AGPAT5)
4. Cytidine triphosphate + PA(a-13:0/a-25:0) => CDP-DG(a-13:0/a-25:0) + Pyrophosphate; catalysed by Phosphatidate cytidylyltransferase 2 (CDS2); EC 2.7.7.41
5. CDP-DG(a-13:0/a-25:0) + Glycerol 3-phosphate => PGP(a-13:0/a-25:0) + Cytidine monophosphate; catalysed by CDP-diacylglycerol--glycerol-3-phosphate 3-phosphatidyltransferase, mitochondrial (PGS1); EC 2.7.8.5
6. PGP(a-13:0/a-25:0) + Water => PG(a-13:0/a-25:0) + Phosphate; catalysed by Phosphatidylglycerophosphatase and protein-tyrosine phosphatase 1 (PTPMT1)
7. PG(a-13:0/a-25:0) + CDP-DG(a-15:0/i-18:0) => Cytidine monophosphate + CL(a-13:0/a-25:0/a-15:0/i-18:0); catalysed by Cardiolipin synthase (CRLS1)

## Linked pathways
Glycolysis via Dihydroxyacetone phosphate

## Proteins
Phosphatidate cytidylyltransferase 2 (CDS2, O95674); Cardiolipin synthase (CRLS1, Q9UJA2); CDP-diacylglycerol--glycerol-3-phosphate 3-phosphatidyltransferase, mitochondrial (PGS1, Q32NB8); Glycerol-3-phosphate acyltransferase 1, mitochondrial (GPAM, Q9HCL2); Glycerol-3-phosphate dehydrogenase [NAD(+)], cytoplasmic (GPD1, P21695); Phosphatidylglycerophosphatase and protein-tyrosine phosphatase 1 (PTPMT1, Q8WUK0); 1-acyl-sn-glycerol-3-phosphate acyltransferase epsilon (AGPAT5, Q9NUQ2)

## Metabolites
Anteisopentacosanoyl-CoA; Anteisotridecanoyl-CoA; CDP-DG(a-13:0/a-25:0); CDP-DG(a-15:0/i-18:0); CL(a-13:0/a-25:0/a-15:0/i-18:0); Coenzyme A; Cytidine monophosphate; Cytidine triphosphate; Dihydroxyacetone phosphate; Glycerol 3-phosphate; Hydrogen Ion; LPA(a-13:0/0:0); NAD; NADH; PA(a-13:0/a-25:0); PG(a-13:0/a-25:0); PGP(a-13:0/a-25:0); Phosphate; Pyrophosphate; Water

## References
PMID 16678169, PMID 21173190, PMID 22409430, PMID 18238778, PMID 16460752, PMID 24549054, PMID 7772607, PMID 14702039, PMID 17974005